Aminosugar metabolism in Salmonella enterica subsp enterica serovar Agona str 34 H 09
Subsystem of AGORA2 Salmonella enterica subsp enterica serovar Agona str 34 H 09, a genome-scale metabolic model of Salmonella enterica subsp enterica serovar Agona str 34 H 09, version 2.01. It holds 20 reactions and 31 genes.

1. N-Acetylneuraminate lyase, EC 4.1.3.3
   N-acetylneuraminate -> N-acetyl-D-mannosamine + Pyruvate  (cytosol)
   Genes: (WP_001029668.1 or SA34_RS15755) or (SA34_RS15755 or WP_001029668.1)

2. N-Acetyl-D-Mannosamine Kinase, EC 2.7.1.60
   N-acetyl-D-mannosamine + ATP -> N-acetyl-D-mannosamine 6-phosphate(2-) + ADP + H+  (cytosol)
   Genes: SA34_RS15740 or WP_000208983.1

3. N-acetylmannosamine 6-phosphate epimerase, EC 5.1.3.9
   N-acetyl-D-mannosamine 6-phosphate(2-) <-> N-acetyl-D-glucosamine 6-phosphate(2-)  (cytosol)
   Genes: SA34_RS15745 or WP_000054439.1

4. Phosphoacetylglucosamine Mutase, EC 5.4.2.3
   N-acetyl-D-glucosamine 6-phosphate(2-) <-> N-Acetyl-D-glucosamine 1-phosphate  (cytosol)
   Genes: WP_000816454.1 or SA34_RS25775

5. UDP-N-Acetylglucosamine Diphosphorylase, EC 2.7.7.23
   N-Acetyl-D-glucosamine 1-phosphate + H+ + UTP -> Diphosphate + UDP-N-acetyl-alpha-D-glucosamine(2-)  (cytosol)
   Genes: 1265641.3.3840_5_4.peg

6. UDP-N-acetylglucosamine 2-epimerase, EC 5.1.3.14
   UDP-N-acetyl-alpha-D-glucosamine(2-) <-> UDP-N-acetyl-D-mannosamine  (cytosol)
   Genes: SA34_RS24075

7. UDP-N-acetyl-D-mannosamine oxidoreductase, EC 1.1.1.336
   H2O + 2 NAD+ + UDP-N-acetyl-D-mannosamine -> 3 H+ + 2 NADH + UDP-N-acetyl-D-mannosaminouronate  (cytosol)
   Genes: SA34_RS24070 or WP_000011233.1

8. UDP-N-acetyl-D-glucosamine 2-epimerase (Hydrolysis), EC 3.2.1.183, 5.1.3.14, 5.1.3.7
   H2O + UDP-N-acetyl-alpha-D-glucosamine(2-) <-> N-acetyl-D-mannosamine + H+ + UDP  (cytosol)
   Genes: SA34_RS24075

9. N-Acetyl-D-mannosamine 6-phosphate hydrolase
   N-acetyl-D-mannosamine + phosphate <-> N-acetyl-D-mannosamine 6-phosphate(2-) + H2O  (cytosol)
   Genes: WP_000830109.1

10. UDP-N-Acetylglucosamine 4-Epimerase, EC 5.1.3.7
   UDP-N-acetyl-alpha-D-glucosamine(2-) <-> UDP-N-acetyl-D-galactosamine(2-)  (cytosol)
   Genes: SA34_RS23430 or (SA34_RS23430 or SA34_RS21665 or WP_001265467.1)

11. UDP-N-acetylglucosamine acyltransferase, EC 2.3.1.129
   (R)-3-Hydroxytetradecanoyl-[acyl-carrier protein] + UDP-N-acetyl-alpha-D-glucosamine(2-) <-> acyl carrier protein + UDP-3-O-(3-hydroxytetradecanoyl)-N-acetylglucosamine  (cytosol)
   Genes: SA34_RS23565 or WP_000565950.1

12. UDP-N-acetylglucosamine 1-carboxyvinyltransferase (EC 2.5.1.7)
   Phosphoenolpyruvate + UDP-N-acetyl-alpha-D-glucosamine(2-) <-> phosphate + UDP-N-acetyl-3-O-(1-carboxyvinyl)-D-glucosamine  (cytosol)
   Genes: WP_000357288.1 or SA34_RS15595

13. N-Acetylglucosamine-6-Phosphate Deacetylase, EC 3.5.1.25
   N-acetyl-D-glucosamine 6-phosphate(2-) + H2O -> Acetate + D-Glucosamine 6-phosphate  (cytosol)
   Genes: WP_000271186.1 or SA34_RS08000

14. Glucosamine-6-Phosphate Deaminase, EC 3.5.99.6
   D-Glucosamine 6-phosphate + H2O -> D-Fructose 6-phosphate + Ammonium  (cytosol)
   Genes: WP_071990381.1 or SA34_RS08005 or SA34_RS29645 or WP_001237059.1

15. Glutamine-Fructose-6-Phosphate Transaminase, EC 2.6.1.16
   D-Fructose 6-phosphate + L-glutamine -> D-Glucosamine 6-phosphate + L-glutamate  (cytosol)
   Genes: 1265641.3.3839.peg

16. Hexosaminidase, EC 3.2.1.52
   N,N-diacetylchitobiose + H2O <-> 2 N-acetyl-D-glucosamine  (cytosol)
   Genes: WP_000529340.1

17. N-Acetylglucosamine Kinase, EC 2.7.1.59
   N-acetyl-D-glucosamine + ATP -> N-acetyl-D-glucosamine 6-phosphate(2-) + ADP + H+  (cytosol)

18. CDPglucose 4,6-hydro-lyase, EC 4.2.1.45
   CDPglucose -> CDP-4-dehydro-6-deoxy-D-glucose + H2O  (cytosol)
   Genes: SA34_RS21675 or (WP_001115217.1 or SA34_RS23300)

19. UDPglucosamine 4-epimerase
   UDP-glucosamine <-> UDP-galactosamine  (cytosol)
   Genes: SA34_RS23430 or SA34_RS21665 or WP_001265467.1

20. Hexokinase (D-Glucosamine:ATP), EC 2.7.1.1, 2.7.1.8
   ATP + D-Glucosamine -> ADP + D-Glucosamine 6-phosphate + H+  (cytosol)

Genes: WP_000816454.1, SA34_RS25775, WP_001029668.1, SA34_RS15755, WP_000271186.1, SA34_RS08000, WP_000529340.1, SA34_RS15745, WP_000054439.1, SA34_RS15740, WP_000208983.1, WP_000830109.1, SA34_RS21675, WP_001115217.1, SA34_RS23300, SA34_RS23430, SA34_RS21665, WP_001265467.1, WP_071990381.1, SA34_RS08005, SA34_RS29645, WP_001237059.1, 1265641.3.3839.peg, SA34_RS24070, WP_000011233.1, SA34_RS24075, SA34_RS23565, WP_000565950.1, WP_000357288.1, SA34_RS15595, 1265641.3.3840_5_4.peg